Phenylalanine, tyrosine and tryptophan biosynthesis in Bacillus coagulans (strain 2-6)
Subsystem of Path2Models BMID000000140915, a genome-scale metabolic model of Bacillus coagulans (strain 2-6). It holds 29 reactions and 36 genes.
The model assigns no subsystems; reactions are grouped by the KEGG pathway of their KEGG reaction, so a group may be only a fragment of its pathway. Arrows are two-way because the pipeline did not curate directions.

reaction | equation | compartment | EC | gene rule | PMID
MNXR5139_i: L-serine hydro-lyase [adding 1-C-(indol-3-yl)glycerol 3-phosphate; L-tryptophan and glyceraldehyde-3-phosphate-forming] | H2O + D-glyceraldehyde 3-phosphate + L-tryptophan zwitterion <=> L-serine + (1S,2R)-1-C-(indol-3-yl)glycerol 3-phosphate(2-) | intracellular | 4.2.1.20 | BCO26_2344 or BCO26_2345 or MetaCyc_GHC1_2410_MONOMER | -
MNXR5141_i: (1S,2R)-1-C-(indol-3-yl)glycerol 3-phosphate D-glyceraldehyde-3-phosphate-lyase | indole + D-glyceraldehyde 3-phosphate <=> (1S,2R)-1-C-(indol-3-yl)glycerol 3-phosphate(2-) | intracellular | 4.1.2.8, 4.2.1.20 | BCO26_2344 or MetaCyc_GHC1_2408_MONOMER or MetaCyc_GHC1_2410_MONOMER | -
MNXR3091_i: 1-(2-Carboxyphenylamino)-1-deoxy-D-ribulose-5-phosphate carboxy-lyase(cyclizing) | H(+) + 1-(2-carboxylatophenylamino)-1-deoxy-D-ribulose 5-phosphate(3-) <=> CO(2) + H2O + (1S,2R)-1-C-(indol-3-yl)glycerol 3-phosphate(2-) | intracellular | 4.1.1.48 | BCO26_2346 or MetaCyc_GHC1_2411_MONOMER | -
MNXR4404_i: prephenate hydro-lyase (decarboxylating; phenylpyruvate-forming) | H(+) + prephenate <=> CO(2) + H2O + keto-phenylpyruvate | intracellular | 1.3.1.12, 4.2.1.51, 4.2.1.91 | BCO26_1845 or MetaCyc_GHC1_1867_MONOMER | -
MNXR8552_i: L-arogenate hydro-lyase (decarboxylating; L-phenylalanine-forming) | H(+) + L-arogenate(1-) <=> CO(2) + H2O + L-phenylalanine | intracellular | 4.2.1.51, 4.2.1.91 | BCO26_1845 | -
MNXR4402_i: Prephenate:NAD+ oxidoreductase(decarboxylating) | prephenate + NAD(+) <=> NADH(2-) + CO(2) + 3-(4-hydroxyphenyl)pyruvate | intracellular | 1.3.1.12, 1.3.1.43, 1.3.1.52 | BCO26_1550 or MetaCyc_GHC1_1572_MONOMER | -
MNXR32524_i: L-tyrosine:2-oxoglutarate aminotransferase | 2-oxoglutarate + L-tyrosine zwitterion <=> 3-(4-hydroxyphenyl)pyruvate + L-glutamate | intracellular | 2.6.1.1, 2.6.1.5, 2.6.1.57, 2.6.1.9 | BCO26_0599 or BCO26_1525 or BCO26_1551 | -
MNXR4403_i: Prephenate:NADP+ oxidoreductase(decarboxylating) | CO(2) + 3-(4-hydroxyphenyl)pyruvate + NADPH <=> NADP(+) + prephenate | intracellular | 1.3.1.13, 1.3.1.43 | BCO26_1550 or MetaCyc_GHC1_1572_MONOMER | -
MNXR55917_i: Shikimate:NADP+ 3-oxidoreductase | H(+) + NADPH + 3-Dehydroshikimate <=> NADP(+) + shikimate | intracellular | 1.1.1.25, 1.1.1.282 | BCO26_1764 or MetaCyc_GHC1_1786_MONOMER | -
MNXR4842_i: ATP:shikimate 3-phosphotransferase | H(+) + 3-phosphoshikimate + ADP <=> ATP + shikimate | intracellular | 2.7.1.71 | BCO26_1687 or MetaCyc_GHC1_1709_MONOMER | -
MNXR59365_i: Shikimate:pyrroloquinoline-quinone 3-oxidoreductase | 3-Dehydroshikimate + pyrroloquinoline quinol(3-) <=> pyrroloquinoline quinone + shikimate | intracellular | 1.1.5.8, 1.1.99.25 | BCO26_1764 | -
MNXR56274_i: shikimate:NAD+ 3-oxidoreductase | H(+) + NADH(2-) + 3-Dehydroshikimate <=> shikimate + NAD(+) | intracellular | 1.1.1.-, 1.1.1.25, 1.1.1.282 | BCO26_1764 | -
MNXR7121_i: L-phenylalanine:NAD+ oxidoreductase (deaminating) | H2O + NAD(+) + L-phenylalanine <=> H(+) + NADH(2-) + NH4(+) + keto-phenylpyruvate | intracellular | 1.4.1.20, 1.4.1.9 | BCO26_0599 or BCO26_1525 or BCO26_1551 | -
MNXR729_i: chorismate pyruvate-lyase (amino-accepting; anthranilate-forming) | H(+) + anthranilate + H2O + pyruvate <=> NH4(+) + chorismate(2-) | intracellular | 4.1.3.27 | BCO26_2348 or BCO26_2349 | -
MNXR1160_i: 5-O-(1-Carboxyvinyl)-3-phosphoshikimate phosphate-lyase (chorismate-forming) | chorismate(2-) + phosphate <=> 5-O-(1-carboxylatovinyl)-3-phosphonatoshikimate | intracellular | 4.2.3.5 | BCO26_1554 or MetaCyc_GHC1_1576_MONOMER | -
MNXR4464_i: Phosphoenolpyruvate:3-phosphoshikimate 5-O-(1-carboxyvinyl)-transferase | 3-phosphoshikimate + phosphoenolpyruvate <=> 5-O-(1-carboxylatovinyl)-3-phosphonatoshikimate + phosphate | intracellular | 2.5.1.19 | BCO26_1549 or MetaCyc_GHC1_1571_MONOMER | -
MNXR32743_i: Chorismate pyruvate-lyase (amino-accepting) | H(+) + anthranilate + pyruvate + L-glutamate <=> chorismate(2-) + L-glutamine zwitterion | intracellular | 4.1.3.27 | BCO26_2348 or BCO26_2349 or MetaCyc_GHC1_2413_MONOMER or MetaCyc_GHC1_2414_MONOMER | -
MNXR1159_i: Chorismate pyruvatemutase | chorismate(2-) <=> prephenate | intracellular | 5.4.99.5 | BCO26_1552 or BCO26_1846 or BCO26_2027 or MetaCyc_GHC1_1574_MONOMER | -
MNXR10200_i: L-Phenylalanine:oxygen oxidoreductase (deaminating) | H2O + dioxygen + L-phenylalanine <=> NH4(+) + keto-phenylpyruvate + hydrogen peroxide | intracellular | 1.4.3.2 | BCO26_0599 or BCO26_1525 or BCO26_1551 | -
MNXR14134_i: L-Tyrosine:oxygen oxidoreductase (deaminating) | H(+) + H2O + dioxygen + L-tyrosine zwitterion <=> H(+) + NH4(+) + 3-(4-hydroxyphenyl)pyruvate + hydrogen peroxide | intracellular | 1.4.3.2 | BCO26_0599 or BCO26_1525 or BCO26_1551 | -
MNXR18726_i: L-tyrosine:pyruvate aminotransferase | pyruvate + L-tyrosine zwitterion <=> 3-(4-hydroxyphenyl)pyruvate + L-alanine zwitterion | intracellular | 2.6.1.58 | BCO26_0599 or BCO26_1525 or BCO26_1551 | -
MNXR8072_i: L-phenylalanine:pyruvate aminotransferase | pyruvate + L-phenylalanine <=> keto-phenylpyruvate + L-alanine zwitterion | intracellular | 2.6.1.58 | BCO26_0599 or BCO26_1525 or BCO26_1551 | -
MNXR32168_i: L-Phenylalanine:2-oxoglutarate aminotransferase | 2-oxoglutarate + L-phenylalanine <=> keto-phenylpyruvate + L-glutamate | intracellular | 2.6.1.1, 2.6.1.24, 2.6.1.42, 2.6.1.5, 2.6.1.57, 2.6.1.58, 2.6.1.60, 2.6.1.7, 2.6.1.9 | BCO26_1551 or BCO26_0599 or BCO26_1525 | -
MNXR5140_i: L-serine hydro-lyase (adding indole; L-tryptophan-forming) | H2O + L-tryptophan zwitterion <=> indole + L-serine | intracellular | 4.2.1.122, 4.2.1.20 | BCO26_2345 or BCO26_2344 or MetaCyc_GHC1_2410_MONOMER | -
MNXR1486_i: Phosphoenolpyruvate:D-erythrose-4-phosphate C-(1-carboxyvinyl)transferase (phosphate hydrolysing, 2-carboxy-2-oxoethyl-forming) | H2O + D-erythrose 4-phosphate(2-) + phosphoenolpyruvate <=> 7-phospho-2-dehydro-3-deoxy-D-arabino-heptonate + phosphate | intracellular | 2.5.1.54, 4.1.2.15 | BCO26_2027 or MetaCyc_GHC1_2050_MONOMER | -
MNXR1594_i: 2-Dehydro-3-deoxy-D-arabino-heptonate 7-phosphate phosphate-lyase (cyclyzing) | (-)-3-dehydroquinate + phosphate <=> 7-phospho-2-dehydro-3-deoxy-D-arabino-heptonate | intracellular | 4.2.3.4, 4.6.1.3 | BCO26_1553 or MetaCyc_GHC1_1575_MONOMER | -
MNXR55047_i: N-(5-Phospho-D-ribosyl)anthranilate:pyrophosphate phosphoribosyl-transferase | anthranilate + 5-phosphoribosyl diphosphate <=> diphosphate(3-) + N-(5-phosphonato-beta-D-ribosyl)anthranilate | intracellular | 2.4.2.18 | BCO26_2347 or MetaCyc_GHC1_2412_MONOMER | -
MNXR4422_i: N-(5-Phospho-beta-D-ribosyl)anthranilate ketol-isomerase | N-(5-phosphonato-beta-D-ribosyl)anthranilate <=> 1-(2-carboxylatophenylamino)-1-deoxy-D-ribulose 5-phosphate(3-) | intracellular | 5.3.1.24 | BCO26_2346 or MetaCyc_GHC1_2411_MONOMER | -
MNXR55233_i: 3-Dehydroquinate hydro-lyase | H2O + 3-Dehydroshikimate <=> (-)-3-dehydroquinate | intracellular | 4.2.1.10 | BCO26_1671 or MetaCyc_GHC1_1693_MONOMER | -